Lactobacillus helveticus M3 (Tjmoutinho/Lactobacillus): Thiamine metabolism
Organism: Lactobacillus helveticus
6 reactions and 7 genes.
The model file names no subsystems; reactions are grouped by the subsystem or pathway that their identifiers have in BiGG, VMH, KEGG or MetaCyc, so a group may be only a fragment of its pathway.

1. ATP:thiamine diphosphotransferase (rxn00440_c), EC 2.7.6.2
   ATP + Thiamin <=> AMP + TPP + H+  (cytosol)
   Genes: 1587_._21_._peg_._1265

2. ATP:thiamin-phosphate phosphotransferase (rxn00438_c), EC 2.7.4.16
   ATP + H+ + Thiamine phosphate <=> ADP + TPP  (cytosol)
   Genes: 1587_._21_._peg_._1148

3. Thiamin hydrolase (rxn01537_c), EC 3.5.99.2
   H2O + Thiamin => H+ + Toxopyrimidine + 4-Methyl-5--2-hydroxyethyl-thiazole  (cytosol)
   Genes: 1587_._21_._peg_._1856

4. ATP:4-amino-5-hydroxymethyl-2-methylpyrimidine 5-phosphotransferase (rxn02484_c), EC 2.7.1.49
   ATP + Toxopyrimidine <=> ADP + H+ + 4-Amino-5-phosphomethyl-2-methylpyrimidine  (cytosol)
   Genes: 1587_._21_._peg_._1795

5. ATP:4-amino-2-methyl-5-phosphomethylpyrimidine phosphotransferase (rxn03108_c), EC 2.7.4.7
   ATP + H+ + 4-Amino-5-phosphomethyl-2-methylpyrimidine <=> ADP + 4-Amino-2-methyl-5-diphosphomethylpyrimidine  (cytosol)
   Genes: 1587_._21_._peg_._1795

6. 1-Deoxy-D-xylulose-5-phosphate pyruvate-lyase (carboxylating) (rxn03909_c), EC 2.2.1.7
   Pyruvate + H+ + Glyceraldehyde3-phosphate => CO2 + 1-deoxy-D-xylulose5-phosphate  (cytosol)
   Genes: 1587_._21_._peg_._360 or 1587_._21_._peg_._361 or 1587_._21_._peg_._362

Genes: 1587_._21_._peg_._1795, 1587_._21_._peg_._1265, 1587_._21_._peg_._1856, 1587_._21_._peg_._360, 1587_._21_._peg_._361, 1587_._21_._peg_._362, 1587_._21_._peg_._1148